One subsystem of AGORA2 Acinetobacter baumannii ABNIH16, a genome-scale metabolic model of Acinetobacter baumannii ABNIH16, version 2.01: 305 reactions (part 1 of 2).

- 2-Hydroxyphenylacetate [extracellular space] <=> 2-Hydroxyphenylacetate [periplasm]. 2-Hydroxyphenylacetate diffusion extracellular to periplasm, no gene assigned.
- 2-Hydroxyphenylacetate [periplasm] + H+ [periplasm] <=> 2-Hydroxyphenylacetate [cytosol] + H+ [cytosol]. 2-Hydroxyphenylacetate transport in via proton symport reversible, periplasmatic, no gene assigned.
- 4-Aminobutanoate [extracellular space] <=> 4-Aminobutanoate [periplasm]. 4-Aminobutanoate diffusion extracellular to periplasm, no gene assigned.
- 4-Aminobutanoate [periplasm] + H+ [periplasm] <=> 4-Aminobutanoate [cytosol] + H+ [cytosol]. Transport of 4-Aminobutyrate  via Proton Symport, Reversible, periplasmatic, no gene assigned.
- 4-hydroxyphenylacetate [extracellular space] <=> 4-hydroxyphenylacetate [periplasm]. 4-hydroxyphenylacetate diffusion extracellular to periplasm, no gene assigned.
- 4-hydroxyphenylacetate [periplasm] + H+ [periplasm] <=> 4-hydroxyphenylacetate [cytosol] + H+ [cytosol]. hydroxyphenylacetate transport in via proton symporter, periplasmatic, no gene assigned.
- 7-Aminoclonazepam [extracellular space] <=> 7-Aminoclonazepam [periplasm]. 7-Aminoclonazepam diffusion extracellular to periplasm, no gene assigned.
- 7-Aminoclonazepam [periplasm] <=> 7-Aminoclonazepam [cytosol]. 7-Aminoclonazepam transport, reversible, hypothetical reaction, periplasmatic, no gene assigned.
- Acetoacetate [extracellular space] <=> Acetoacetate [periplasm]. acetoacetate diffusion extracellular to periplasm, no gene assigned.
- Acetoacetate [periplasm] + H+ [periplasm] <=> Acetoacetate [cytosol] + H+ [cytosol]. Acetoacetate Transport via Proton Symport, periplasmatic, no gene assigned.
- Acetaldehyde [extracellular space] <=> Acetaldehyde [periplasm]. acetaldehyde diffusion extracellular to periplasm, no gene assigned.
- Acetaldehyde [periplasm] <=> Acetaldehyde [cytosol]. Acetaldehyde Reversible Transport, periplasmatic, no gene assigned.
- N-acetyl-D-glucosamine [extracellular space] <=> N-acetyl-D-glucosamine [periplasm]. N-acetyl-D-glucosamine diffusion extracellular to periplasm, no gene assigned.
- N-acetyl-D-glucosamine [periplasm] + Phosphoenolpyruvate [cytosol] => N-acetyl-D-glucosamine 6-phosphate(2-) [cytosol] + Pyruvate [cytosol]. N-Acetyl-D-glucosamine transport via PEP:Pyr PTS, periplasmatic, no gene assigned.
- Acetate [extracellular space] <=> Acetate [periplasm]. acetate diffusion extracellular to periplasm, no gene assigned.
- Acetate [periplasm] <=> Acetate [cytosol]. acetate transporter, periplasmatic, no gene assigned.
- Adenine [extracellular space] <=> Adenine [periplasm]. Adenine diffusion extracellular to periplasm, no gene assigned.
- Adenosylcobalamin [extracellular space] <=> Adenosylcobalamin [periplasm]. Adenosylcobalamin diffusion extracellular to periplasm, no gene assigned.
- Adenosylcobalamin [periplasm] + ATP [cytosol] + H2O [cytosol] => Adenosylcobalamin [cytosol] + ADP [cytosol] + H+ [cytosol] + phosphate [cytosol]. Adenosylcobalamin transport via ABC system, periplasmatic, no gene assigned.
- 2-Oxoglutarate [extracellular space] <=> 2-Oxoglutarate [periplasm]. 2-Oxoglutarate diffusion extracellular to periplasm, no gene assigned.
- 2-Oxoglutarate [periplasm] + H+ [periplasm] <=> 2-Oxoglutarate [cytosol] + H+ [cytosol]. 2-oxoglutarate reversible transport via symport, periplasmatic, no gene assigned.
- L-alanyl-L-aspartate [extracellular space] <=> L-alanyl-L-aspartate [periplasm]. L-alanyl-L-aspartate diffusion extracellular to periplasm, no gene assigned.
- L-alanyl-L-aspartate [periplasm] + ATP [cytosol] + H2O [cytosol] => ADP [cytosol] + L-alanyl-L-aspartate [cytosol] + H+ [cytosol] + phosphate [cytosol]. L-alanyl-L-aspartate transport via ABC system, periplasmatic, no gene assigned.
- L-alanyl-L-glutamine [extracellular space] <=> L-alanyl-L-glutamine [periplasm]. L-alanyl-L-glutamine diffusion extracellular to periplasm, no gene assigned.
- L-alanyl-L-glutamine [periplasm] + ATP [cytosol] + H2O [cytosol] => ADP [cytosol] + L-alanyl-L-glutamine [cytosol] + H+ [cytosol] + phosphate [cytosol]. L-alanyl-L-glutamine transport via ABC system, periplasmatic, no gene assigned.
- L-alanyl-L-glutamate [extracellular space] <=> L-alanyl-L-glutamate [periplasm]. L-alanyl-L-glutamate diffusion extracellular to periplasm, no gene assigned.
- L-alanyl-L-glutamate [periplasm] + ATP [cytosol] + H2O [cytosol] => ADP [cytosol] + L-alanyl-L-glutamate [cytosol] + H+ [cytosol] + phosphate [cytosol]. L-alanyl-L-glutamate transport via ABC system, periplasmatic, no gene assigned.
- L-alanylglycine [extracellular space] <=> L-alanylglycine [periplasm]. L-alanylglycine diffusion extracellular to periplasm, no gene assigned.
- L-alanylglycine [periplasm] + ATP [cytosol] + H2O [cytosol] => ADP [cytosol] + L-alanylglycine [cytosol] + H+ [cytosol] + phosphate [cytosol]. L-alanylglycine transport via ABC system, periplasmatic, no gene assigned.
- L-alanyl-L-histidine [extracellular space] <=> L-alanyl-L-histidine [periplasm]. L-alanyl-L-histidine diffusion extracellular to periplasm, no gene assigned.
- L-alanyl-L-histidine [periplasm] + ATP [cytosol] + H2O [cytosol] => ADP [cytosol] + L-alanyl-L-histidine [cytosol] + H+ [cytosol] + phosphate [cytosol]. L-alanyl-L-histidine transport via ABC system, periplasmatic, no gene assigned.
- L-alanyl-L-leucine [extracellular space] <=> L-alanyl-L-leucine [periplasm]. L-alanyl-L-leucine diffusion extracellular to periplasm, no gene assigned.
- L-alanyl-L-leucine [periplasm] + ATP [cytosol] + H2O [cytosol] => ADP [cytosol] + L-alanyl-L-leucine [cytosol] + H+ [cytosol] + phosphate [cytosol]. L-alanyl-L-leucine transport via ABC system, periplasmatic, no gene assigned.
- L-alanyl-L-threonine [extracellular space] <=> L-alanyl-L-threonine [periplasm]. L-alanyl-L-threonine diffusion extracellular to periplasm, no gene assigned.
- L-alanyl-L-threonine [periplasm] + ATP [cytosol] + H2O [cytosol] => ADP [cytosol] + L-alanyl-L-threonine [cytosol] + H+ [cytosol] + phosphate [cytosol]. L-alanyl-L-threonine transport via ABC system, periplasmatic, no gene assigned.
- D-alanine [extracellular space] <=> D-alanine [periplasm]. D-alanine diffusion extracellular to periplasm, no gene assigned.
- D-alanine [periplasm] + H+ [periplasm] <=> D-alanine [cytosol] + H+ [cytosol]. D-Alanine Transport via Proton Symport, periplasmatic, no gene assigned.
- L-alanine [extracellular space] <=> L-alanine [periplasm]. L-alanine diffusion extracellular to periplasm, no gene assigned.
- L-alanine [periplasm] <=> L-alanine [cytosol]. Transport of Alanine via Pat4, periplasmatic, no gene assigned.
- L-alanine [periplasm] + H+ [periplasm] => L-alanine [cytosol] + H+ [cytosol]. L-alanine transport in via proton symport, periplasmatic, no gene assigned.
- L-alanine [periplasm] + Sodium [periplasm] => L-alanine [cytosol] + Sodium [cytosol]. Alanine-Sodium Symporter, periplasmatic, no gene assigned.
- Allantoin [extracellular space] <=> Allantoin [periplasm]. Allantoin diffusion extracellular to periplasm, no gene assigned.
- Allantoin [periplasm] + H+ [periplasm] <=> Allantoin [cytosol] + H+ [cytosol]. Allatoin transport in via proton symport, periplasmatic, no gene assigned.
- 7-Amino Nitrozepam [extracellular space] <=> 7-Amino Nitrozepam [periplasm]. 7-Amino Nitrozepam diffusion extracellular to periplasm, no gene assigned.
- 7-Amino Nitrozepam [periplasm] <=> 7-Amino Nitrozepam [cytosol]. 7-Amino Nitrozepam transport, reversible, hypothetical reaction, periplasmatic, no gene assigned.
- Arbutin [extracellular space] <=> Arbutin [periplasm]. Arbutin diffusion extracellular to periplasm, no gene assigned.
- Arbutin [periplasm] + Phosphoenolpyruvate [cytosol] => Arbutin 6-phosphate [cytosol] + Pyruvate [cytosol]. arbutin transport via PEP:Pyr PTS, periplasmatic, no gene assigned.
- L-arginine [extracellular space] <=> L-arginine [periplasm]. L-arginine diffusion extracellular to periplasm, no gene assigned.
- L-arginine [periplasm] + H+ [periplasm] => L-arginine [cytosol] + H+ [cytosol]. L arginine transport in via proton symport, periplasmatic, no gene assigned.
- L-arginine [periplasm] + Ornithine [cytosol] <=> L-arginine [cytosol] + Ornithine [periplasm]. Y+Lat2 Utilized Transport, periplasmatic, no gene assigned.
- ATP [cytosol] + H2O [cytosol] + Ornithine [periplasm] => ADP [cytosol] + H+ [cytosol] + Ornithine [cytosol] + phosphate [cytosol]. ornithine transport via ABC system, periplasmatic (EC 3.6.3.21), no gene assigned.
- Ornithine [extracellular space] <=> Ornithine [periplasm]. Ornithine diffusion extracellular to periplasm, no gene assigned.
- L-aspartate [extracellular space] <=> L-aspartate [periplasm]. L-aspartate diffusion extracellular to periplasm, no gene assigned.
- L-aspartate [periplasm] + ATP [cytosol] + H2O [cytosol] => ADP [cytosol] + L-aspartate [cytosol] + H+ [cytosol] + phosphate [cytosol]. L-aspartate transport via ABC system, periplasmatic (EC 3.6.3.21), no gene assigned.
- L-aspartate [periplasm] + H+ [periplasm] <=> L-aspartate [cytosol] + H+ [cytosol]. L-aspartate reversible transport via proton symport, periplasmatic, no gene assigned.
- L-aspartate [periplasm] + 2 H+ [periplasm] => L-aspartate [cytosol] + 2 H+ [cytosol]. Aspartate transport via proton symport (2 H) irreversible, periplasmatic, no gene assigned.
- (R)-3-hydroxybutyrate [extracellular space] <=> (R)-3-hydroxybutyrate [periplasm]. (R)-3-hydroxybutyrate diffusion extracellular to periplasm, no gene assigned.
- (R)-3-hydroxybutyrate [periplasm] <=> (R)-3-hydroxybutyrate [cytosol]. Transport of (R)-3-hydroxybutanoate [extraorganism-cytosol](passive), periplasmatic, no gene assigned.
- butanesulfonate [extracellular space] <=> butanesulfonate [periplasm]. butanesulfonate diffusion extracellular to periplasm, no gene assigned.
- ATP [cytosol] + butanesulfonate [periplasm] + H2O [cytosol] => ADP [cytosol] + butanesulfonate [cytosol] + H+ [cytosol] + phosphate [cytosol]. butanesulfonate transport via ABC system, periplasmatic, no gene assigned.
- Butyrate [extracellular space] <=> Butyrate [periplasm]. butyrate diffusion extracellular to periplasm, no gene assigned.
- Butyrate [periplasm] + H+ [periplasm] <=> Butyrate [cytosol] + H+ [cytosol]. Butyrate Transport via Proton Symport, Reversible, periplasmatic, no gene assigned.
- calcium(2+) [extracellular space] <=> calcium(2+) [periplasm]. calcium(2+) diffusion extracellular to periplasm (EC 3.6.3.8), no gene assigned.
- calcium(2+) [periplasm] + H+ [cytosol] => calcium(2+) [cytosol] + H+ [periplasm]. Calcium transport via proton antiport, irreversible, periplasmatic, no gene assigned.
- Cob(I)alamin [extracellular space] <=> Cob(I)alamin [periplasm]. Cob(I)alamin diffusion extracellular to periplasm, no gene assigned.
- ATP [cytosol] + Cob(I)alamin [periplasm] + H2O [cytosol] => ADP [cytosol] + Cob(I)alamin [cytosol] + H+ [cytosol] + phosphate [cytosol]. Cob(1)alamin transport via ABC system, periplasmatic (EC 3.6.3.33), no gene assigned.
- Cob(II)alamin [extracellular space] <=> Cob(II)alamin [periplasm]. Cob(II)alamin diffusion extracellular to periplasm, no gene assigned.
- ATP [cytosol] + Cob(II)alamin [periplasm] + H2O [cytosol] => ADP [cytosol] + Cob(II)alamin [cytosol] + H+ [cytosol] + phosphate [cytosol]. Cob(II)alamin transport via ABC system, periplasmatic, no gene assigned.
- ATP [cytosol] + Cadmium [cytosol] + H2O [cytosol] => ADP [cytosol] + Cadmium [periplasm] + H+ [cytosol] + phosphate [cytosol]. cadmium transport out via ABC system, periplasmatic, no gene assigned.
- Cadmium [cytosol] + H+ [periplasm] + potassium [periplasm] <=> Cadmium [periplasm] + H+ [cytosol] + potassium [cytosol]. cadmium transport out via antiport, reversible, periplasmatic, no gene assigned.
- Cadmium [extracellular space] <=> Cadmium [periplasm]. Cadmium diffusion extracellular to periplasm, no gene assigned.
- potassium [periplasm] <=> potassium [cytosol]. potassium transport via uniport reversible (facilitated diffusion), periplasmatic, no gene assigned.
- H+ [periplasm] + potassium [cytosol] => H+ [cytosol] + potassium [periplasm]. potassium proton antiporter irreversible, periplasmatic, no gene assigned.
- potassium [extracellular space] <=> potassium [periplasm]. potassium diffusion extracellular to periplasm, no gene assigned.
- H+ [periplasm] + potassium [periplasm] + Zinc [cytosol] <=> H+ [cytosol] + potassium [cytosol] + Zinc [periplasm]. ZN2t4, periplasmatic, no gene assigned.
- Zinc [extracellular space] <=> Zinc [periplasm]. Zinc diffusion extracellular to periplasm, no gene assigned.
- ATP [cytosol] + H2O [cytosol] + Zinc [periplasm] => ADP [cytosol] + H+ [cytosol] + phosphate [cytosol] + Zinc [cytosol]. zinc transport via ABC system, periplasmatic (EC 3.6.3.5), no gene assigned.
- L-cysteinylglycine [extracellular space] <=> L-cysteinylglycine [periplasm]. L-cysteinylglycine diffusion extracellular to periplasm, no gene assigned.
- ATP [cytosol] + L-cysteinylglycine [periplasm] + H2O [cytosol] => ADP [cytosol] + L-cysteinylglycine [cytosol] + H+ [cytosol] + phosphate [cytosol]. L-cysteinylglycine transport via ABC system, periplasmatic, no gene assigned.
- Chloramphenicol [extracellular space] <=> Chloramphenicol [periplasm]. Chloramphenicol diffusion extracellular to periplasm, no gene assigned.
- Chloramphenicol [periplasm] <=> Chloramphenicol [cytosol]. Chloramphenicol transport, reversible, hypothetical reaction, periplasmatic, no gene assigned.
- Choline [extracellular space] <=> Choline [periplasm]. Choline diffusion extracellular to periplasm, no gene assigned.
- Choline [periplasm] + H+ [periplasm] <=> Choline [cytosol] + H+ [cytosol]. choline transport via proton symport, reversible, periplasmatic, no gene assigned.
- Citrate [extracellular space] <=> Citrate [periplasm]. Citrate diffusion extracellular to periplasm, no gene assigned.
- ATP [cytosol] + 2 Citrate [periplasm] + Fe3+ [periplasm] + H2O [cytosol] => ADP [cytosol] + 2 Citrate [cytosol] + Fe3+ [cytosol] + H+ [cytosol] + phosphate [cytosol]. iron (III) dicitrate transport via ABC system, periplasmatic, no gene assigned.
- Chloride [extracellular space] <=> Chloride [periplasm]. Chloride diffusion extracellular to periplasm, no gene assigned.
- Chloride [periplasm] <=> Chloride [cytosol]. Major Facilitator(MFS) TCDB:2.A.1.14.6, periplasmatic, no gene assigned.
- CO2 [extracellular space] <=> CO2 [periplasm]. carbon dioxide diffusion extracellular to periplasm, no gene assigned.
- CO2 [periplasm] <=> CO2 [cytosol]. CO2 Transporter via Diffusion, periplasmatic, no gene assigned.
- Co2+ [extracellular space] <=> Co2+ [periplasm]. Co2+ diffusion extracellular to periplasm, no gene assigned.
- Co2+ [cytosol] <=> Co2+ [periplasm]. cobalt transport in/out via permease (no H+), periplasmatic, no gene assigned.
- cytosine [extracellular space] <=> cytosine [periplasm]. cytosine diffusion extracellular to periplasm, no gene assigned.
- cytosine [periplasm] + H+ [periplasm] => cytosine [cytosol] + H+ [cytosol]. cytosine transport in via proton symport, periplasmatic, no gene assigned.
- Cu2+ [extracellular space] <=> Cu2+ [periplasm]. Cu2+ diffusion extracellular to periplasm, no gene assigned.
- ATP [cytosol] + Cu2+ [periplasm] + H2O [cytosol] => ADP [cytosol] + Cu2+ [cytosol] + H+ [cytosol] + phosphate [cytosol]. Copper transport via ABC system, periplasmatic, no gene assigned.
- ATP [cytosol] + Cu2+ [cytosol] + H2O [cytosol] => ADP [cytosol] + Cu2+ [periplasm] + H+ [cytosol] + phosphate [cytosol]. Copper export via ATPase, periplasmatic, no gene assigned.
- Cyanate [extracellular space] <=> Cyanate [periplasm]. Cyanate diffusion extracellular to periplasm, no gene assigned.
- Cyanate [periplasm] + H+ [periplasm] => Cyanate [cytosol] + H+ [cytosol]. Cyanate transport via proton symport, periplasmatic, no gene assigned.
- Clonazepam [extracellular space] <=> Clonazepam [periplasm]. Clonazepam diffusion extracellular to periplasm, no gene assigned.
- Clonazepam [periplasm] <=> Clonazepam [cytosol]. Clonazepam transport, reversible, hypothetical reaction, periplasmatic, no gene assigned.
- ethanesulfonate [extracellular space] <=> ethanesulfonate [periplasm]. ethanesulfonate diffusion extracellular to periplasm, no gene assigned.
- ATP [cytosol] + ethanesulfonate [periplasm] + H2O [cytosol] => ADP [cytosol] + ethanesulfonate [cytosol] + H+ [cytosol] + phosphate [cytosol]. ethanesulfonate transport via ABC system, periplasmatic, no gene assigned.
- Ethanol [extracellular space] <=> Ethanol [periplasm]. ethanol diffusion extracellular to periplasm, no gene assigned.
- Ethanol [periplasm] + H+ [periplasm] <=> Ethanol [cytosol] + H+ [cytosol]. ethanol reversible transport via proton symport, periplasmatic, no gene assigned.
- Fe2+ [extracellular space] <=> Fe2+ [periplasm]. Fe2+ diffusion extracellular to periplasm, no gene assigned.
- ATP [cytosol] + Fe2+ [periplasm] + H2O [cytosol] => ADP [cytosol] + Fe2+ [cytosol] + H+ [cytosol] + phosphate [cytosol]. iron (II) transport via ABC system, periplasmatic, no gene assigned.
- Fe3+ [extracellular space] <=> Fe3+ [periplasm]. Fe3+ diffusion extracellular to periplasm, no gene assigned.
- ATP [cytosol] + Fe3+ [periplasm] + H2O [cytosol] => ADP [cytosol] + Fe3+ [cytosol] + H+ [cytosol] + phosphate [cytosol]. iron (III) transport via ABC system, periplasmatic (EC 3.6.3.30), no gene assigned.
- Ferrichrome [extracellular space] <=> Ferrichrome [periplasm]. Ferrichrome diffusion extracellular to periplasm, no gene assigned.
- ATP [cytosol] + Ferrichrome [periplasm] + H2O [cytosol] => ADP [cytosol] + Ferrichrome [cytosol] + H+ [cytosol] + phosphate [cytosol]. Ferrichrome transport via ABC module, periplasmatic (EC 3.6.3.34), no gene assigned.
- D-Fructose [extracellular space] <=> D-Fructose [periplasm]. D-Fructose diffusion extracellular to periplasm, no gene assigned.
- D-Fructose [periplasm] + Phosphoenolpyruvate [cytosol] => D-Fructose 1-phosphate [cytosol] + Pyruvate [cytosol]. D-fructose transport via PEP:Pyr PTS, periplasmatic, no gene assigned.
- Fumarate [extracellular space] <=> Fumarate [periplasm]. Fumarate diffusion extracellular to periplasm, no gene assigned.
- Fumarate [periplasm] + 2 H+ [periplasm] => Fumarate [cytosol] + 2 H+ [cytosol]. Fumarate transport via proton symport (2 H), periplasmatic, no gene assigned.
- Fumarate [cytosol] <=> Fumarate [periplasm]. Fumarate transport via diffusion, periplasmatic, no gene assigned.
- D-Galactonate [extracellular space] <=> D-Galactonate [periplasm]. D-Galactonate diffusion extracellular to periplasm, no gene assigned.
- D-Galactonate [periplasm] + H+ [periplasm] <=> D-Galactonate [cytosol] + H+ [cytosol]. D-galactonate transport via proton symport, reversible, periplasmatic, no gene assigned.
- galactitol [extracellular space] <=> galactitol [periplasm]. galactitol diffusion extracellular to periplasm, no gene assigned.
- galactitol [periplasm] + Phosphoenolpyruvate [cytosol] => Galactitol 1-phosphate [cytosol] + Pyruvate [cytosol]. Galactitol transport via PEP:Pyr PTS, periplasmatic, no gene assigned.
- D-Glucosamine [extracellular space] <=> D-Glucosamine [periplasm]. D-Glucosamine diffusion extracellular to periplasm, no gene assigned.
- D-Glucosamine [periplasm] + Phosphoenolpyruvate [cytosol] => D-Glucosamine 6-phosphate [cytosol] + Pyruvate [cytosol]. D-glucosamine transport via PEP:Pyr PTS, periplasmatic, no gene assigned.
- glycolaldehyde [extracellular space] <=> glycolaldehyde [periplasm]. glycolaldehyde diffusion extracellular to periplasm, no gene assigned.
- glycolaldehyde [periplasm] <=> glycolaldehyde [cytosol]. Glycoaldehydye reversible transport, periplasmatic, no gene assigned.
- D-gluconate [extracellular space] <=> D-gluconate [periplasm]. D-gluconate diffusion extracellular to periplasm, no gene assigned.
- D-glucose [extracellular space] <=> D-glucose [periplasm]. D-glucose diffusion extracellular to periplasm, no gene assigned.
- D-glucose [periplasm] + Phosphoenolpyruvate [cytosol] => D-Glucose 6-phosphate [cytosol] + Pyruvate [cytosol]. D-glucose transport via PEP:Pyr PTS, periplasmatic, no gene assigned.
- L-glutamate [extracellular space] <=> L-glutamate [periplasm]. L-glutamate diffusion extracellular to periplasm, no gene assigned.
- ATP [cytosol] + L-glutamate [periplasm] + H2O [cytosol] => ADP [cytosol] + L-glutamate [cytosol] + H+ [cytosol] + phosphate [cytosol]. L-glutamate transport via ABC system, periplasmatic (EC 3.6.3.21), no gene assigned.
- L-glutamate [periplasm] + H+ [periplasm] <=> L-glutamate [cytosol] + H+ [cytosol]. L-glutamate transport via proton symport, reversible, periplasmatic, no gene assigned.
- L-glutamate [periplasm] + Sodium [periplasm] <=> L-glutamate [cytosol] + Sodium [cytosol]. Na+/glutamate symport (reversible), periplasmatic, no gene assigned.
- Glycyl-L-asparagine [extracellular space] <=> Glycyl-L-asparagine [periplasm]. Glycyl-L-asparagine diffusion extracellular to periplasm, no gene assigned.
- ATP [cytosol] + Glycyl-L-asparagine [periplasm] + H2O [cytosol] => ADP [cytosol] + Glycyl-L-asparagine [cytosol] + H+ [cytosol] + phosphate [cytosol]. Glycyl-L-asparagine transport via ABC system, periplasmatic, no gene assigned.
- Glycyl-L-aspartate [extracellular space] <=> Glycyl-L-aspartate [periplasm]. Glycyl-L-aspartate diffusion extracellular to periplasm, no gene assigned.
- ATP [cytosol] + Glycyl-L-aspartate [periplasm] + H2O [cytosol] => ADP [cytosol] + Glycyl-L-aspartate [cytosol] + H+ [cytosol] + phosphate [cytosol]. Glycyl-L-aspartate transport via ABC system, periplasmatic, no gene assigned.
- glycine betaine [extracellular space] <=> glycine betaine [periplasm]. glycine betaine diffusion extracellular to periplasm, no gene assigned.
- ATP [cytosol] + glycine betaine [periplasm] + H2O [cytosol] => ADP [cytosol] + glycine betaine [cytosol] + H+ [cytosol] + phosphate [cytosol]. Glycine betaine transport via ABC system, periplasmatic, no gene assigned.
- glycine betaine [periplasm] + H+ [periplasm] <=> glycine betaine [cytosol] + H+ [cytosol]. Glycine betaine transport via proton symport, reversible, periplasmatic, no gene assigned.
- Gly-Cys [extracellular space] <=> Gly-Cys [periplasm]. Gly-Cys diffusion extracellular to periplasm, no gene assigned.
- ATP [cytosol] + Gly-Cys [periplasm] + H2O [cytosol] => ADP [cytosol] + Gly-Cys [cytosol] + H+ [cytosol] + phosphate [cytosol]. Gly-Cys ABC transporter, periplasmatic, no gene assigned.
- Glycyl-L-glutamine [extracellular space] <=> Glycyl-L-glutamine [periplasm]. Glycyl-L-glutamine diffusion extracellular to periplasm, no gene assigned.
- ATP [cytosol] + Glycyl-L-glutamine [periplasm] + H2O [cytosol] => ADP [cytosol] + Glycyl-L-glutamine [cytosol] + H+ [cytosol] + phosphate [cytosol]. Glycyl-L-glutamine transport via ABC system, periplasmatic, no gene assigned.
- Glycyl-L-glutamate [extracellular space] <=> Glycyl-L-glutamate [periplasm]. Glycyl-L-glutamate diffusion extracellular to periplasm, no gene assigned.
- ATP [cytosol] + Glycyl-L-glutamate [periplasm] + H2O [cytosol] => ADP [cytosol] + Glycyl-L-glutamate [cytosol] + H+ [cytosol] + phosphate [cytosol]. Glycyl-L-glutamate transport via ABC system, periplasmatic, no gene assigned.
- Glycylleucine [extracellular space] <=> Glycylleucine [periplasm]. Glycylleucine diffusion extracellular to periplasm, no gene assigned.
- Glycylleucine [periplasm] + H+ [periplasm] => Glycylleucine [cytosol] + H+ [cytosol]. Transport of Glycylleucine by the Apical Pept1 Amino Acid Transporters, periplasmatic, no gene assigned.
- Glycyl-L-methionine [extracellular space] <=> Glycyl-L-methionine [periplasm]. Glycyl-L-methionine diffusion extracellular to periplasm, no gene assigned.
- ATP [cytosol] + Glycyl-L-methionine [periplasm] + H2O [cytosol] => ADP [cytosol] + Glycyl-L-methionine [cytosol] + H+ [cytosol] + phosphate [cytosol]. Glycyl-L-methionine transport via ABC system, periplasmatic, no gene assigned.
- Glycylphenylalanine [extracellular space] <=> Glycylphenylalanine [periplasm]. Glycylphenylalanine diffusion extracellular to periplasm, no gene assigned.
- ATP [cytosol] + Glycylphenylalanine [periplasm] + H2O [cytosol] => ADP [cytosol] + Glycylphenylalanine [cytosol] + H+ [cytosol] + phosphate [cytosol]. Glycyl-L-phenylalanine transport via ABC system, periplasmatic, no gene assigned.

Subsystem: Transport, periplasmatic